One subsystem of Generic genome-scale metabolic model of Homo sapiens (QuantitativeBiology/ai-hackathon-humangem), a genome-scale metabolic model of Homo sapiens: 125 reactions and 148 genes.

1. ADPribose Diphosphatase, Mitochondrial, EC 3.6.1.13
   ADP-ribose + H2O → AMP + 2 H+ + ribose-5-phosphate  (mitochondria)
   Genes: NUDT9
   Evidence: PMID 12427752, 12948489, 15347676

2. deoxyuridine triphosphatase (dUDP), EC 3.6.1.23
   dUDP + H2O → dUMP + H+ + Pi  (cytosol)
   Genes: DUT

3. ATP:dUMP phosphotransferase, EC 2.7.4.9
   ADP + dUDP ⇌ ATP + dUMP  (cytosol)

4. ATP diphosphohydrolase (diphosphate-forming), EC 3.6.1.9
   ATP + H2O → AMP + H+ + PPi  (mitochondria)

5. ADP phosphohydrolase, EC 3.6.1.5
   ADP + H2O → AMP + H+ + Pi  (extracellular)
   Genes: ENTPD1 or ENTPD3 or ENTPD8
   Evidence: PMID 11278936

6. ATP:CMP phosphotransferase, EC 2.7.4.14
   ADP + CDP ⇌ ATP + CMP  (mitochondria)
   Genes: CMPK2
   Evidence: PMID 10462544, 11912132, 132087, 7581800, 8867780

7. ATP:thymidine 5'-phosphotransferase, EC 2.7.1.21
   ATP + thymidine → ADP + dTMP + H+  (cytosol)
   Genes: TK1
   Evidence: PMID 1063125, 14519855, 3457791

8. UTP phosphohydrolase, EC 3.6.1.39, 3.6.1.5
   H2O + UTP → H+ + Pi + UDP  (extracellular)
   Genes: ENTPD1 or ENTPD3 or ENTPD8
   Evidence: PMID 15652174, 16752921, 17095758

9. ATP:adenosine 5'-phosphotransferase, EC 2.7.1.20
   adenosine + ATP → ADP + AMP + H+  (mitochondria)
   Genes: ADK or DCK

10. GTP phosphohydrolase, EC 3.6.5.1, 3.6.5.2, 3.6.5.3, 3.6.5.4, 3.6.5.5, 3.6.5.6
   GTP + H2O → GDP + H+ + Pi  (extracellular)
   Genes: ENTPD2 or DNM2 or DNM1L or DNM1 or ENTPD1 or EFL1 or EEF1A1 or GFM2 or EEF2 or ENTPD3 or GFM1 or CANT1 or ENTPD5 or ENTPD8 or ENTPD4 or ENTPD6 or DNM3
   Evidence: PMID 15652174, 16752921, 17095758

11. ATP:cytidine 5'-phosphotransferase, EC 2.7.1.48
   ATP + cytidine → ADP + CMP + H+  (cytosol)
   Genes: UCK1 or UCK2 or UCKL1
   Evidence: PMID 132087, 64250

12. ATP:sulfate adenylyltransferase, EC 2.7.7.4
   ATP + H+ + sulfate → adenylyl sulfate + PPi  (cytosol)
   Genes: PAPSS1 or PAPSS2
   Evidence: PMID 10679223

13. ATP:adenylylsulfate 3'-phosphotransferase, EC 2.7.1.25
   adenylyl sulfate + ATP → ADP + H+ + PAPS  (cytosol)
   Genes: PAPSS1 or PAPSS2
   Evidence: PMID 10679223, 11931637

14. IDP phosphohydrolase, EC 3.6.1.5, 3.6.1.6
   H2O + IDP → H+ + IMP + Pi  (extracellular)
   Genes: ENTPD2 or ENTPD1 or ENTPD3 or CANT1 or ENTPD5 or ENTPD8 or ENTPD4 or ENTPD6
   Evidence: PMID 15652174, 16752921, 17095758

15. 5,6-dihydrouracil:NAD+ oxidoreductase, EC 1.3.1.1
   5,6-Dihydrouracil + NAD+ ⇌ H+ + NADH + uracil  (cytosol)
   Evidence: PMID 1260500

16. deoxyuridine:orthophosphate 2-deoxy-D-ribosyltransferase, EC 2.4.2.3
   2-deoxy-D-ribose-1-phosphate + uracil ⇌ deoxyuridine + Pi  (cytosol)
   Genes: UPP2 or UPP1
   Evidence: PMID 14038100, 14156740, 6198074, 7838140

17. ATP:deoxyuridine 5'-phosphotransferase, EC 2.7.1.21
   ATP + deoxyuridine → ADP + dUMP + H+  (cytosol)
   Genes: TK1
   Evidence: PMID 1063125, 16630572, 3457791

18. ATP:thymidine 5'-phosphotransferase, EC 2.7.1.21
   ATP + thymidine → ADP + dTMP + H+  (mitochondria)
   Genes: TK2
   Evidence: PMID 1063125, 14519855, 3457791

19. dCDP nucleotidohydrolase, EC 3.6.1.12
   dCDP + H2O → dCMP + H+ + Pi  (cytosol)
   Genes: DCTPP1
   Evidence: PMID 6121703

20. dCMP aminohydrolase, EC 3.5.4.12
   dCMP + H2O → dUMP + NH3  (cytosol)
   Genes: DCTD
   Evidence: PMID 8448179

21. UMP/CMP kinase (dCDP), EC 2.7.4.14
   dCDP + dGDP ⇌ dCMP + dGTP  (cytosol)

22. cytidine/uridine monophosphate kinase (dCDP), EC 2.7.4.14
   2 dCDP ⇌ dCMP + dCTP  (cytosol)
   Genes: CMPK1

23. cytidine/uridine monophosphate kinase (dADP), EC 2.7.4.14
   dADP + dCDP ⇌ dATP + dCMP  (cytosol)
   Genes: CMPK1

24. adenylate kinase (dADP), EC 2.7.4.3
   2 dADP ⇌ dAMP + dATP  (cytosol)
   Genes: AK5

25. cytidine/uridine monophosphate kinase (dADP), EC 2.7.4.14
   dADP + UDP ⇌ dATP + UMP  (cytosol)
   Genes: CMPK1

26. cytidine/uridine monophosphate kinase (CDP), EC 2.7.4.14
   CDP + dADP ⇌ CMP + dATP  (cytosol)
   Genes: CMPK1

27. cytidine/uridine monophosphate kinase (CDP), EC 2.7.4.14
   CDP + UDP ⇌ CTP + UMP  (cytosol)
   Genes: CMPK1

28. cytidine/uridine monophosphate kinase (CDP), EC 2.7.4.14
   CDP + dCDP ⇌ CTP + dCMP  (cytosol)
   Genes: CMPK1

29. cytidine/uridine monophosphate kinase (CDP), EC 2.7.4.14
   2 CDP ⇌ CMP + CTP  (cytosol)
   Genes: CMPK1

30. cytidine/uridine monophosphate kinase (dCDP), EC 2.7.4.14
   dCDP + UDP ⇌ dCMP + UTP  (cytosol)
   Genes: CMPK1

31. adenylate kinase (dCDP), EC 2.7.4.3
   dCDP + GDP ⇌ dCMP + GTP  (cytosol)
   Genes: AK5

32. cytidine/uridine monophosphate kinase (UDP), EC 2.7.4.14
   2 UDP ⇌ UMP + UTP  (cytosol)
   Genes: CMPK1

33. cytidine/uridine monophosphate kinase (GDP), EC 2.7.4.14
   GDP + UDP ⇌ GTP + UMP  (cytosol)
   Genes: CMPK1

34. cytidine/uridine monophosphate kinase (dCDP), EC 2.7.4.14
   dCDP + UDP ⇌ dCTP + UMP  (cytosol)
   Genes: CMPK1

35. cytidine/uridine monophosphate kinase (CDP), EC 2.7.4.14
   CDP + dCDP ⇌ CMP + dCTP  (cytosol)
   Genes: CMPK1

36. cytidine/uridine monophosphate kinase (dGDP), EC 2.7.4.14
   dGDP + UDP ⇌ dGTP + UMP  (cytosol)
   Genes: CMPK1

37. cytidine/uridine monophosphate kinase (CDP), EC 2.7.4.14
   CDP + dGDP ⇌ CMP + dGTP  (cytosol)
   Genes: CMPK1

38. cytidine/uridine monophosphate kinase (CDP), EC 2.7.4.14
   CDP + UDP ⇌ CMP + UTP  (cytosol)
   Genes: CMPK1

39. ATP:deoxyguanosine 5'-phosphotransferase, EC 2.7.1.113
   ATP + deoxyguanosine → ADP + dGMP + H+  (mitochondria)
   Genes: DGUOK
   Evidence: PMID 15748706

40. dADP to dATP conversion
   dADP + dGDP ⇌ dATP + dGMP  (mitochondria)

41. ATP:deoxyadenosine 5'-phosphotransferase, EC 2.7.1.76
   ATP + deoxyadenosine → ADP + dAMP + H+  (cytosol)
   Evidence: PMID 11812127, 202960

42. 10-formyltetrahydrofolate:5'-phosphoribosylglycinamide formyltransferase, EC 2.1.2.2
   10-formyl-THF + GAR → H+ + N-formyl-GAR + THF  (cytosol)
   Genes: GART
   Evidence: PMID 11381136, 4084560, 9265631

43. Guanosine aminohydrolase, EC 3.5.4.15
   guanosine + H2O → NH3 + xanthosine  (cytosol)
   Evidence: PMID 10348987, 14725335

44. polyribonucleotide nucleotidyltransferase (RNA), EC 2.7.7.8
   Pi + RNA → 0.18 ADP + 0.3 CDP + 0.34 GDP + 0.18 UDP  (cytosol)
   Genes: (POLR3G or POLR3GL) and (PAPOLA or PAPOLG or TENT2 or PAPOLB) and (TUT7 or TUT4 or TUT1) and POLR2J and POLR3B and POLR2B and POLR3E and POLR1H and POLR1A and POLR2E and POLRMT and POLR2F and POLR3H and POLR2C and POLR2I and MTPAP and POLR1B and POLR3F and POLR1E and POLR2D and POLR2K and POLR3A and POLR3K and POLR2H and POLR2G and POLR3D and POLR1C and POLR2L and POLR2A and POLR3C and POLR1D

45. cytidine/uridine monophosphate kinase (CDP), EC 2.7.4.14
   CDP + GDP ⇌ CMP + GTP  (cytosol)
   Genes: CMPK1

46. ATP:CMP phosphotransferase, EC 2.7.4.14, 2.7.4.25
   ADP + CDP ⇌ ATP + CMP  (cytosol)
   Genes: CMPK1
   Evidence: PMID 10462544, 11912132, 132087, 7581800, 8867780

47. exodeoxyribonuclease III (RNA), EC 3.1.11.2
   H2O + RNA → 0.18 AMP + 0.3 CMP + 0.34 GMP + H+ + 0.18 UMP  (cytosol)
   Genes: (RAD1 and RAD9A) or TREX2 or TREX1

48. adenosine 5'-monophosphate phosphohydrolase, EC 3.1.3.5
   AMP + H2O → adenosine + Pi  (lysosome)
   Genes: NT5C2 or NT5C1A or NT5E or NT5C3B or NT5C1B

49. uridine 5'-monophosphate phosphohydrolase, EC 3.1.3.5
   H2O + UMP → Pi + uridine  (lysosome)
   Genes: NT5C2 or NT5C1A or NT5C3A or NT5E or NT5C3B or NT5C1B or NT5M

50. cytidine-5'-monophosphate phosphohydrolase, EC 3.1.3.5
   CMP + H2O → cytidine + Pi  (lysosome)
   Genes: NT5C2 or NT5C1A or NT5C3A or NT5E or NT5C3B or NT5C1B

51. thymidylate 5'-phosphohydrolase, EC 3.1.3.-
   dTMP + H2O → Pi + thymidine  (lysosome)
   Genes: NT5C1A or NT5C or NT5E or NT5C1B or NT5M

52. guanosine 5'-monophosphate phosphohydrolase, EC 3.1.3.5
   GMP + H2O → guanosine + Pi  (lysosome)
   Genes: NT5C2 or NT5C1A or NT5C3A or NT5C or NT5E or NT5C3B or NT5C1B

53. adenylate kinase (ADP), EC 2.7.4.3
   ADP + GDP ⇌ AMP + GTP  (cytosol)
   Genes: AK5

54. adenylate kinase (ADP), EC 2.7.4.10
   ADP + GDP ⇌ AMP + GTP  (mitochondria)
   Genes: AK3

55. cytidine/uridine monophosphate kinase (UDP), EC 2.7.4.14
   2 UDP ⇌ UMP + UTP  (nucleus)
   Genes: CMPK1

56. cytidine/uridine monophosphate kinase (CDP), EC 2.7.4.14
   CDP + UDP ⇌ CTP + UMP  (nucleus)
   Genes: CMPK1

57. nucleoside-triphosphate:RNA nucleotidyltransferase (DNA-directed), EC 2.7.7.6, 2.7.7.19, 2.7.7.52
   0.18 ATP + 0.3 CTP + 0.34 GTP + 0.18 UTP → PPi + RNA  (nucleus)
   Genes: (POLR3G or POLR3GL) and (PAPOLA or PAPOLG or TENT2 or PAPOLB) and (TUT7 or TUT4 or TUT1) and POLR2J and POLR3B and POLR2B and POLR3E and POLR1H and POLR1A and POLR2E and POLRMT and POLR2F and POLR3H and POLR2C and POLR2I and MTPAP and POLR1B and POLR3F and POLR1E and POLR2D and POLR2K and POLR3A and POLR3K and POLR2H and POLR2G and POLR3D and POLR1C and POLR2L and POLR2A and POLR3C and POLR1D

58. ATP:CDP phosphotransferase, EC 2.7.4.6
   ADP + CTP ⇌ ATP + CDP  (nucleus)
   Genes: NME1 or NME2

59. cytidine/uridine monophosphate kinase (CDP), EC 2.7.4.14
   CDP + dGDP ⇌ CMP + dGTP  (nucleus)
   Genes: CMPK1

60. Deoxynucleoside triphosphate:DNA deoxynucleotidyltransferase, EC 2.7.7.7
   0.3 dATP + 0.2 dCTP + 0.2 dGTP + 0.3 dTTP → DNA + PPi  (nucleus)
   Genes: (POLE4 and POLE3) or (POLD1 and POLD3 and POLD2 and POLD4) or (POLA2 and POLA1) or (POLA2 and POLD1 and POLD3 and POLE2 and POLA1 and POLD2 and POLE4 and POLE3 and POLD4 and POLE) or REV3L or POLQ or POLB or POLI or RFC5 or TENT4A or POLK or POLM or POLN or POLG or POLL or POLH or POLG2

61. exodeoxyribonuclease III (DNA), EC 3.1.11.2
   DNA + H2O → 0.3 dAMP + 0.2 dCMP + 0.2 dGMP + 0.3 dTMP + H+  (nucleus)
   Genes: (RAD1 and RAD9A) or TREX2 or TREX1

62. cytidine/uridine monophosphate kinase (dCDP), EC 2.7.4.14
   dCDP + dGDP ⇌ dCMP + dGTP  (nucleus)
   Genes: CMPK1

63. cytidine/uridine monophosphate kinase (dCDP), EC 2.7.4.14
   2 dCDP ⇌ dCMP + dCTP  (nucleus)
   Genes: CMPK1

64. cytidine/uridine monophosphate kinase (dADP), EC 2.7.4.14
   dADP + dCDP ⇌ dATP + dCMP  (nucleus)
   Genes: CMPK1

65. cytidine/uridine monophosphate kinase (dADP), EC 2.7.4.14
   dADP + UDP ⇌ dATP + UMP  (nucleus)
   Genes: CMPK1

66. ATP:dADP phosphotransferase, EC 2.7.4.6
   ADP + dATP ⇌ ATP + dADP  (nucleus)
   Genes: NME1 or NME2

67. cytidine/uridine monophosphate kinase (CDP), EC 2.7.4.14
   CDP + dADP ⇌ CMP + dATP  (nucleus)
   Genes: CMPK1

68. cytidine/uridine monophosphate kinase (GDP), EC 2.7.4.14
   GDP + UDP ⇌ GTP + UMP  (nucleus)
   Genes: CMPK1

69. cytidine/uridine monophosphate kinase (dCDP), EC 2.7.4.14
   dCDP + UDP ⇌ dCTP + UMP  (nucleus)
   Genes: CMPK1

70. ATP:dCDP phosphotransferase, EC 2.7.4.6
   ADP + dCTP ⇌ ATP + dCDP  (nucleus)
   Genes: NME1 or NME2

71. cytidine/uridine monophosphate kinase (dCDP), EC 2.7.4.14
   dCDP + UDP ⇌ dCMP + UTP  (nucleus)
   Genes: CMPK1

72. ATP:dCMP phosphotransferase, EC 2.7.4.14
   ADP + dCDP ⇌ ATP + dCMP  (nucleus)
   Genes: CMPK1

73. cytidine/uridine monophosphate kinase (CDP), EC 2.7.4.14
   CDP + dCDP ⇌ CTP + dCMP  (nucleus)
   Genes: CMPK1

74. cytidine/uridine monophosphate kinase (CDP), EC 2.7.4.14
   2 CDP ⇌ CMP + CTP  (nucleus)
   Genes: CMPK1

75. cytidine/uridine monophosphate kinase (dCDP), EC 2.7.4.14
   dCDP + GDP ⇌ dCMP + GTP  (nucleus)
   Genes: CMPK1

76. ATP:deoxycitidine 5'-phosphotransferase, EC 2.7.1.74
   ADP + dCMP + H+ ⇌ ATP + deoxycytidine  (nucleus)
   Genes: DCK

77. deoxycytidine kinase (dCMP), EC 2.7.1.74
   dCMP + H+ + UDP ⇌ deoxycytidine + UTP  (nucleus)
   Genes: DCK

78. deoxycytidine aminohydrolase, EC 3.5.4.5
   deoxycytidine + H2O → deoxyuridine + NH3  (nucleus)
   Genes: AICDA

79. ATP:UDP phosphotransferase, EC 2.7.4.6
   ADP + UTP ⇌ ATP + UDP  (nucleus)
   Genes: NME1 or NME2

80. cytidine/uridine monophosphate kinase (CDP), EC 2.7.4.14
   CDP + UDP ⇌ CMP + UTP  (nucleus)
   Genes: CMPK1

81. cytidine/uridine monophosphate kinase (CDP), EC 2.7.4.14
   CDP + dCDP ⇌ CMP + dCTP  (nucleus)
   Genes: CMPK1

82. cytidine/uridine monophosphate kinase (dGDP), EC 2.7.4.14
   dGDP + UDP ⇌ dGTP + UMP  (nucleus)
   Genes: CMPK1

83. ATP:dGDP phosphotransferase, EC 2.7.4.6
   ADP + dGTP ⇌ ATP + dGDP  (nucleus)
   Genes: NME1 or NME2

84. ATP:UMP phosphotransferase, EC 2.7.4.14
   ADP + UDP ⇌ ATP + UMP  (nucleus)
   Genes: CMPK1

85. ATP:CMP phosphotransferase, EC 2.7.4.14
   ADP + CDP ⇌ ATP + CMP  (nucleus)
   Genes: CMPK1

86. cytidine/uridine monophosphate kinase (CDP), EC 2.7.4.14
   CDP + GDP ⇌ CMP + GTP  (nucleus)
   Genes: CMPK1

87. ATP:UMP phosphotransferase, EC 2.7.4.14
   ADP + UDP ⇌ ATP + UMP  (mitochondria)
   Genes: CMPK2

88. uridine 5'-monophosphate phosphohydrolase, EC 3.1.3.5
   H2O + UMP → Pi + uridine  (mitochondria)
   Genes: NT5C2 or NT5C1A or NT5C3A or NT5C or NT5E or NT5C3B or NT5C1B or NT5M

89. ATP:dIDP phosphotransferase, EC 2.7.4.6
   ADP + dITP ⇌ ATP + dIDP  (cytosol)
   Genes: NME3 or NME4 or NME7 or NME6 or NME1 or NME2

90. inosine triphosphatase (dITP), EC 3.6.1.9
   dITP + H2O → dIMP + H+ + PPi  (cytosol)
   Genes: ITPA

91. 5', 3'-nucleotidase (dIMP), EC 3.1.3.-
   dIMP + H2O → deoxyinosine + Pi  (cytosol)
   Genes: NT5C

92. ATP:dIDP phosphotransferase, EC 2.7.4.6
   ADP + dITP ⇌ ATP + dIDP  (nucleus)
   Genes: NME1 or NME2

93. ATP:GDP phosphotransferase, EC 2.7.4.6
   ADP + GTP ⇌ ATP + GDP  (nucleus)
   Genes: NME1 or NME2

94. ATP:UDP phosphotransferase, EC 2.7.4.6
   ADP + UTP ⇌ ATP + UDP  (mitochondria)
   Genes: NME3 or NME4 or AK9 or NME6 or NME1 or NME2

95. ATP:dTDP phosphotransferase, EC 2.7.4.6
   ADP + dTTP ⇌ ATP + dTDP  (mitochondria)
   Genes: NME3 or NME4 or NME7 or AK9 or NME6 or NME1 or NME2

96. ATP:dTDP phosphotransferase, EC 2.7.4.6
   ADP + dTTP ⇌ ATP + dTDP  (nucleus)
   Genes: NME1 or NME2

97. ATP:dUDP phosphotransferase, EC 2.7.4.6
   ADP + dUTP ⇌ ATP + dUDP  (nucleus)
   Genes: NME1 or NME2

98. ATP:dCDP phosphotransferase, EC 2.7.4.6
   ADP + dCTP ⇌ ATP + dCDP  (mitochondria)
   Genes: NME3 or NME4 or AK9 or NME6 or NME1 or NME2

99. ATP:IDP phosphotransferase, EC 2.7.4.6
   ADP + ITP ⇌ ATP + IDP  (nucleus)
   Genes: NME1 or NME2

100. ATP:dIDP phosphotransferase, EC 2.7.4.6
   ADP + dITP ⇌ ATP + dIDP  (mitochondria)
   Genes: NME3 or NME4 or NME7 or AK9 or NME6 or NME1 or NME2

101. ATP:IDP phosphotransferase, EC 2.7.4.6
   ADP + ITP ⇌ ATP + IDP  (mitochondria)
   Genes: NME3 or NME4 or AK9 or NME6 or NME1 or NME2

102. Guanosine 3',5'-cyclic phosphate 5'-nucleotidohydrolase, EC 3.1.4.35
   cGMP + H2O → GMP + H+  (nucleus)
   Genes: PDE6C or PDE4C or PDE10A or PDE4D or PDE1A or PDE1B or PDE11A or PDE6A or PDE6B or PDE5A or PDE6H or PDE3B or PDE1C or PDE9A or PDE7B or PDE3A or PDE4B or PDE6G or PDE2A

103. Guanosine 3',5'-cyclic phosphate 5'-nucleotidohydrolase, EC 3.1.4.17
   cGMP + H2O → GMP + H+  (Golgi apparatus)
   Genes: PDE8A or PDE6C or PDE4C or PDE10A or PDE4D or PDE1A or PDE1B or PDE11A or PDE6A or PDE6B or PDE5A or PDE6H or PDE3B or PDE1C or PDE9A or PDE3A or PDE6G or PDE2A

104. adenosine 3',5'-phosphate 5'-nucleotidohydrolase, EC 3.1.4.17
   cAMP + H2O → AMP + H+  (Golgi apparatus)
   Genes: PDE4A or PDE8A or PDE4C or PDE10A or PDE8B or PDE4D or PDE1A or PDE1B or PDE11A or PDE6H or PDE3B or PDE1C or PDE7B or PDE3A or PDE4B or PDE6G or PDE2A or PDE7A

105. ADP-glucose glucose-1-phosphohydrolase, EC 3.6.1.13
   ADP-glucose + H2O → AMP + glucose-1-phosphate + 2 H+  (cytosol)
   Genes: NUDT5 or ADPRM

106. ADPmannose sugarphosphohydrolase, EC 3.6.1.13
   ADP-mannose + H2O → AMP + 2 H+ + mannose-1-phosphate  (cytosol)
   Genes: NUDT5 or ADPRM

107. ATP:cytidine 5'-phosphotransferase, EC 2.7.1.48
   ATP + cytidine → ADP + CMP + H+  (mitochondria)
   Genes: UCK1 or UCK2 or UCKL1

108. Cytidine aminohydrolase, EC 3.5.4.5
   cytidine + H2O → NH3 + uridine  (nucleus)
   Genes: AICDA

109. deoxyadenosine aminohydrolase, EC 3.5.4.4
   deoxyadenosine + H2O → deoxyinosine + NH3  (extracellular)
   Genes: ADA

110. ATP diphosphohydrolase (phosphate-forming), EC 3.6.1.5, 3.6.1.6, 3.6.1.42
   ATP + 2 H2O → AMP + 2 H+ + 2 Pi  (extracellular)
   Genes: ENTPD2 or ENTPD1 or ENTPD3 or ENTPD5 or ENTPD8 or ENTPD4 or ENTPD6

111. ATP:deoxycitidine 5'-phosphotransferase, EC 2.7.1.145, 2.7.1.213, 2.7.1.74
   ADP + dCMP + H+ ⇌ ATP + deoxycytidine  (mitochondria)
   Genes: DCK

112. NADPH:oxidized-thioredoxin oxidoreductase, EC 1.8.1.9
   H+ + NADPH + oxidized thioredoxin → NADP+ + thioredoxin  (mitochondria)
   Genes: TXNRD2
   Evidence: PMID 5553404, 5671058

113. dUTP nucleotidohydrolase, EC 3.6.1.23
   dUTP + H2O → dUMP + H+ + PPi  (nucleus)
   Genes: DUT

114. ATP:inosine 5'-phosphotransferase
   ATP + inosine → ADP + H+ + IMP  (mitochondria)

115. UDP phosphohydrolase, EC 3.6.1.6
   H2O + UDP → H+ + Pi + UMP  (Golgi apparatus)
   Genes: CANT1 or ENTPD4 or ENTPD6

116. adenosine:phosphate alpha-D-ribosyltransferase, EC 2.4.2.1
   adenosine + Pi ⇌ adenine + ribose-1-phosphate  (cytosol)
   Genes: PNP

117. uridine 5'-monophosphate phosphohydrolase, EC 3.1.3.5
   H2O + UMP → Pi + uridine  (extracellular)
   Genes: NT5C3A or NT5E

118. XTP pyrophosphohydrolase, EC 3.6.1.9
   H2O + XTP → H+ + PPi + xanthosine-5-phosphate  (cytosol)
   Genes: ITPA

119. Inosine 5'-triphosphate pyrophosphohydrolase, EC 3.6.1.9
   H2O + ITP → H+ + IMP + PPi  (cytosol)
   Genes: ITPA

120. 2'-deoxycytidine 5'-monophosphate phosphohydrolase, EC 3.1.3.2
   dCMP + H2O → deoxycytidine + Pi  (lysosome)
   Genes: ACP2

121. 2'-deoxyadenosine 5'-monophosphate phosphohydrolase, EC 3.1.3.2
   dAMP + H2O → deoxyadenosine + Pi  (lysosome)
   Genes: ACP2

122. 2'-deoxyguanosine 5'-monophosphate phosphohydrolase, EC 3.1.3.2
   dGMP + H2O → deoxyguanosine + Pi  (lysosome)
   Genes: ACP2

123. ATP:dUMP phosphotransferase, EC 2.7.4.4, 2.7.4.9
   ATP + dUMP → ADP + dUDP  (mitochondria)
   Evidence: PMID 13363863

124. ATP:deoxyuridine 5'-phosphotransferase, EC 2.7.1.21
   ATP + deoxyuridine → ADP + dUMP + H+  (mitochondria)
   Genes: TK2

125. 2'-deoxyuridine 5'-monophosphate phosphohydrolase, EC 3.1.3.-
   dUMP + H2O → deoxyuridine + Pi  (mitochondria)
   Genes: NT5C or NT5M

Subsystem: Nucleotide metabolism